Vitamin B6 metabolism in an organism or community that the file does not name
Subsystem of Model Exported from COBRA Toolbox (emilpaulitz/PCM), a genome-scale metabolic model of an organism or community that the file does not name. It holds 12 reactions and 3 genes.

1. pyridoxal-5'-phosphate phosphohydrolase, EC 3.1.3.74
   H2O, water + Pyridoxal phosphate + 0.393714 prot_Q8RYE9 -> Orthophosphate + 2 H+, proton + Pyridoxal  (chloroplast)
   Genes: At2g33255

2. pyridoxal-5'-phosphate phosphohydrolase (reversible), EC 3.1.3.74
   Orthophosphate + 2 H+, proton + Pyridoxal + 0.393714 prot_Q8RYE9 -> H2O, water + Pyridoxal phosphate  (chloroplast)
   Genes: At2g33255

3. pyridoxamine-5'-phosphate:oxygen oxidoreductase (deaminating), EC 1.4.3.5
   H2O, water + O2, oxygen + H+, proton + Pyridoxamine phosphate + 0.499798 prot_Q9LTX3 -> Pyridoxal phosphate + Hydrogen peroxide + Ammonia  (chloroplast)
   Genes: At5g49970
   Note: Imported from aragem model, gpr from Uniprot

4. pyridoxamine:oxygen oxidoreductase (deaminating), EC 1.4.3.5
   H2O, water + O2, oxygen + H+, proton + Pyridoxamine + 0.499798 prot_Q9LTX3 -> Hydrogen peroxide + Pyridoxal + Ammonia  (chloroplast)
   Genes: At5g49970

5. ATP:pyridoxal 5'-phosphotransferase, EC 2.7.1.35
   Adenosine 5-triphosphate + H+, proton + Pyridoxal + 0.447846 prot_standard -> Adenosine 5-diphosphate + Pyridoxal phosphate  (chloroplast)
   Note: Imported from aragem model, gpr from Uniprot

6. pyridoxine:NADP+ 4-oxidoreductase (reversible), EC 1.1.1.65
   Nicotinamide adenine dinucleotide phosphate - reduced + H+, proton + Pyridoxal + 0.756709 prot_Q56Y42 -> Nicotinamide adenine dinucleotide phosphate + Pyridoxine  (chloroplast)
   Genes: At5g53580
   Note: Imported from aragem model, gpr from Uniprot

7. pyridoxine:NADP+ 4-oxidoreductase, EC 1.1.1.65
   Nicotinamide adenine dinucleotide phosphate + Pyridoxine + 3.7271 prot_Q56Y42 -> Nicotinamide adenine dinucleotide phosphate - reduced + H+, proton + Pyridoxal  (chloroplast)
   Genes: At5g53580
   Note: Imported from aragem model, gpr from Uniprot

8. ATP:pyridoxine 5'-phosphotransferase, EC 2.7.1.35
   Adenosine 5-triphosphate + H+, proton + Pyridoxine + 0.447846 prot_standard -> Adenosine 5-diphosphate + Pyridoxine phosphate  (chloroplast)
   Note: Imported from aragem model, gpr from Uniprot

9. pyridoxine 5'-phosphate:oxygen oxidoreductase, EC 1.4.3.5
   O2, oxygen + Pyridoxine phosphate + 0.499798 prot_Q9LTX3 -> Pyridoxal phosphate + Hydrogen peroxide  (chloroplast)
   Genes: At5g49970
   Note: Imported from aragem model, gpr from Uniprot

10. pyridoxine-5'-phosphate phosphohydrolase, EC 3.1.3.74
   H2O, water + Pyridoxine phosphate + 0.447846 prot_standard -> Orthophosphate + 2 H+, proton + Pyridoxine  (chloroplast)
   Note: Imported from aragem model, gpr from Uniprot

11. ATP:pyridoxal 5'-phosphotransferase, EC 2.7.1.35
   Adenosine 5-triphosphate + H+, proton + Pyridoxamine + 0.447846 prot_standard -> Adenosine 5-diphosphate + Pyridoxamine phosphate  (chloroplast)
   Note: Imported from aragem model, gpr from Uniprot

12. pyridoxamine:oxygen oxidoreductase (deaminating) (reversible), EC 1.4.3.5
   Hydrogen peroxide + Pyridoxal + Ammonia + 0.499798 prot_Q9LTX3 -> H2O, water + O2, oxygen + H+, proton + Pyridoxamine  (chloroplast)
   Genes: At5g49970

Genes: At2g33255, At5g49970, At5g53580